P3_G1 (Mvgnu/glyclact): Cell Envelope Biosynthesis
Organism: an organism or community that the file does not name
51 reactions and 34 genes.
The model file names no subsystems; reactions are grouped by the subsystem or pathway that their identifiers have in BiGG, VMH, KEGG or MetaCyc, so a group may be only a fragment of its pathway.

- (R)-3-Hydroxyoctanoyl-[acyl-carrier protein] => H2O + Trans-Oct-2-enoyl-[acyl-carrier protein] in the cytosol. 3-hydroxyacyl-[acyl-carrier-protein] dehydratase (n-C8:0) (EC 2.3.1.-, 2.3.1.85, 2.3.1.86, 4.2.1.58, 4.2.1.59, 4.2.1.61), encoded by GNFGEFAM_00807 or GNFGEFAM_01972 or GNFGEFAM_03255.
- H+ + NADH + Trans-Oct-2-enoyl-[acyl-carrier protein] => NAD+ + Octanoyl-ACP (n-C8:0ACP) in the cytosol. Enoyl-[acyl-carrier-protein] reductase (NADH) (n-C8:0) (EC 2.3.1.-), encoded by GNFGEFAM_01541.
- H2O + Octanoyl-ACP (n-C8:0ACP) => Acyl carrier protein + H+ + Octanoate (n-C8:0) in the cytosol. Fatty-acyl-ACP hydrolase (EC 3.1.2.21), encoded by GNFGEFAM_02117.
- Acyl carrier protein + ATP + Tetradecenoate (n-C14:1) => AMP + Diphosphate + Cis-tetradec-7-enoyl-[acyl-carrier protein] (n-C14:1) in the cytosol. Acyl-[acyl-carrier-protein] synthetase  (n-C14:1) (EC 6.2.1.20), encoded by GNFGEFAM_00922 or (GNFGEFAM_00125 and GNFGEFAM_00922).
- H2O + Cis-tetradec-7-enoyl-[acyl-carrier protein] (n-C14:1) => Acyl carrier protein + H+ + Tetradecenoate (n-C14:1) in the cytosol. Fatty-acyl-ACP hydrolase (EC 3.1.2.14), encoded by GNFGEFAM_02117.
- Acyl carrier protein + ATP + Hexadecenoate (n-C16:1) => AMP + Cis-hexadec-9-enoyl-[acyl-carrier protein] (n-C16:1) + Diphosphate in the cytosol. Acyl-[acyl-carrier-protein] synthetase  (n-C16:1), encoded by GNFGEFAM_00922 or (GNFGEFAM_00125 and GNFGEFAM_00922).
- H2O + Cis-hexadec-9-enoyl-[acyl-carrier protein] (n-C16:1) => Acyl carrier protein + H+ + Hexadecenoate (n-C16:1) in the cytosol. Fatty-acyl-ACP hydrolase (EC 3.1.2.14), encoded by GNFGEFAM_02117.
- Acyl carrier protein + ATP + Dodecanoate (n-C12:0) => AMP + Dodecanoyl-ACP (n-C12:0ACP) + Diphosphate in the cytosol. Acyl-[acyl-carrier-protein] synthetase  (n-C12:0) (EC 6.2.1.), encoded by GNFGEFAM_00922 or (GNFGEFAM_00125 and GNFGEFAM_00922).
- Dodecanoyl-ACP (n-C12:0ACP) + H2O => Acyl carrier protein + Dodecanoate (n-C12:0) + H+ in the cytosol. Fatty-acyl-ACP hydrolase (EC 3.1.2.21), encoded by GNFGEFAM_02117.
- Acyl carrier protein + ATP + Octanoate (n-C8:0) => AMP + Octanoyl-ACP (n-C8:0ACP) + Diphosphate in the cytosol. Acyl-[acyl-carrier-protein] synthetase  (n-C8:0) (EC 6.2.1.), encoded by GNFGEFAM_00922 or (GNFGEFAM_00125 and GNFGEFAM_00922).
- H+ + NADPH + Trans-Oct-2-enoyl-[acyl-carrier protein] => NADP+ + Octanoyl-ACP (n-C8:0ACP) in the cytosol. Enoyl-[acyl-carrier-protein] reductase (NADPH) (n-C8:0) (EC 2.3.1.86), encoded by GNFGEFAM_01541.
- 2 D-Alanine + ATP <=> ADP + D-Alanyl-D-alanine + H+ + Phosphate in the cytosol. D-alanine-D-alanine ligase (reversible) (EC 6.3.2.4), encoded by GNFGEFAM_01889 or GNFGEFAM_01890 or GNFGEFAM_02089.
- D-Alanyl-D-alanine + ATP + UDP-N-acetylmuramoyl-L-alanyl-D-gamma-glutamyl-meso-2,6-diaminopimelate => ADP + H+ + Phosphate + UDP-N-acetylmuramoyl-L-alanyl-D-glutamyl-meso-2,6-diaminopimeloyl-D-alanyl-D-alanine in the cytosol. UDP-N-acetylmuramoyl-L-alanyl-D-glutamyl-meso-2,6-diaminopimeloyl-D-alanyl-D-alanine synthetase (EC 6.3.2.10), encoded by GNFGEFAM_01883.
- Undecaprenyl phosphate + UDP-N-acetylmuramoyl-L-alanyl-D-glutamyl-meso-2,6-diaminopimeloyl-D-alanyl-D-alanine => Undecaprenyl-diphospho-N-acetylmuramoyl-L-alanyl-D-glutamyl-meso-2,6-diaminopimeloyl-D-alanyl-D-alanine + UMP in the cytosol. Phospho-N-acetylmuramoyl-pentapeptide-transferase (meso-2,6-diaminopimelate) (EC 2.7.8.13), encoded by GNFGEFAM_01884.
- UDP-N-acetyl-D-glucosamine + Undecaprenyl-diphospho-N-acetylmuramoyl-L-alanyl-D-glutamyl-meso-2,6-diaminopimeloyl-D-alanyl-D-alanine => H+ + Undecaprenyl-diphospho-N-acetylmuramoyl-(N-acetylglucosamine)-L-ala-D-glu-meso-2,6-diaminopimeloyl-D-ala-D-ala + UDP in the cytosol. UDP-N-acetylglucosamine-N-acetylmuramyl-(pentapeptide)pyrophosphoryl-undecaprenol N-acetylglucosamine transferase (EC 2.4.1.227), encoded by GNFGEFAM_01887.
- ATP [cytosol] + CoA [cytosol] + Decanoate (n-C10:0) [periplasm] + H+ [periplasm] => AMP [cytosol] + Decanoyl-CoA (n-C10:0CoA) [cytosol] + H+ [cytosol] + Diphosphate [cytosol]. Fatty-acid-CoA ligase (decanoate transport via vectoral Co-A coupling), encoded by GNFGEFAM_02593.
- Decanoyl-CoA (n-C10:0CoA) + H2O => CoA + Decanoate (n-C10:0) + H+ in the cytosol. Fatty-acid-CoA thioesterase (decanoate) (EC 3.1.2.2), encoded by GNFGEFAM_02173.
- ATP [cytosol] + CoA [cytosol] + Dodecanoate (n-C12:0) [periplasm] + H+ [periplasm] => AMP [cytosol] + Dodecanoyl-CoA (n-C12:0CoA) [cytosol] + H+ [cytosol] + Diphosphate [cytosol]. Fatty-acid-CoA ligase (dodecanoate transport via vectoral Co-A coupling), encoded by GNFGEFAM_02593.
- Dodecanoyl-CoA (n-C12:0CoA) + H2O => CoA + Dodecanoate (n-C12:0) + H+ in the cytosol. Fatty-acid-CoA thioesterase (dodecanoate) (EC 3.1.2.2), encoded by GNFGEFAM_02173.
- ATP [cytosol] + CoA [cytosol] + H+ [periplasm] + Tetradecanoate (n-C14:0) [periplasm] => AMP [cytosol] + H+ [cytosol] + Diphosphate [cytosol] + Tetradecanoyl-CoA (n-C14:0CoA) [cytosol]. Fatty-acid-CoA ligase (tetradecanoate transport via vectoral Co-A coupling), encoded by GNFGEFAM_02593.
- H2O + Tetradecanoyl-CoA (n-C14:0CoA) => CoA + H+ + Tetradecanoate (n-C14:0) in the cytosol. Fatty-acid-CoA thioesterase (tetradecanoate) (EC 3.1.2.2), encoded by GNFGEFAM_01582 or GNFGEFAM_02173.
- ATP [cytosol] + CoA [cytosol] + H+ [periplasm] + Tetradecenoate (n-C14:1) [periplasm] => AMP [cytosol] + H+ [cytosol] + Diphosphate [cytosol] + Tetradecenoyl-CoA (n-C14:1CoA) [cytosol]. Fatty-acid-CoA ligase (tetradecenoate transport via vectoral Co-A coupling), encoded by GNFGEFAM_02593.
- H2O + Tetradecenoyl-CoA (n-C14:1CoA) => CoA + H+ + Tetradecenoate (n-C14:1) in the cytosol. Fatty-acid-CoA thioesterase (tetradecenoate), encoded by GNFGEFAM_02173.
- ATP [cytosol] + CoA [cytosol] + H+ [periplasm] + Hexadecanoate (n-C16:0) [periplasm] => AMP [cytosol] + H+ [cytosol] + Palmitoyl-CoA (n-C16:0CoA) [cytosol] + Diphosphate [cytosol]. Fatty-acid-CoA ligase (hexadecanoate transport via vectoral Co-A coupling), encoded by GNFGEFAM_02593.
- H2O + Palmitoyl-CoA (n-C16:0CoA) => CoA + H+ + Hexadecanoate (n-C16:0) in the cytosol. Fatty-acid-CoA thioesterase (hexadecanoate) (EC 3.1.2.2, 3.1.2.22), encoded by GNFGEFAM_01582 or GNFGEFAM_02173.
- ATP [cytosol] + CoA [cytosol] + H+ [periplasm] + Hexadecenoate (n-C16:1) [periplasm] => AMP [cytosol] + H+ [cytosol] + Hexadecenoyl-CoA (n-C16:1CoA) [cytosol] + Diphosphate [cytosol]. Fatty-acid-CoA ligase (hexadecenoate transport via vectoral Co-A coupling), encoded by GNFGEFAM_02593.
- H2O + Hexadecenoyl-CoA (n-C16:1CoA) => CoA + H+ + Hexadecenoate (n-C16:1) in the cytosol. Fatty-acid-CoA thioesterase (hexadecenoate), encoded by GNFGEFAM_01582 or GNFGEFAM_02173.
- ATP [cytosol] + CoA [cytosol] + H+ [periplasm] + Octadecanoate (n-C18:0) [periplasm] => AMP [cytosol] + H+ [cytosol] + Diphosphate [cytosol] + Stearoyl-CoA (n-C18:0CoA) [cytosol]. Fatty-acid-CoA ligase (octadecanoate transport via vectoral Co-A coupling), encoded by GNFGEFAM_02593.
- H2O + Stearoyl-CoA (n-C18:0CoA) => CoA + H+ + Octadecanoate (n-C18:0) in the cytosol. Fatty-acid-CoA thioesterase (octadecanoate) (EC 3.1.2.2), encoded by GNFGEFAM_02173.
- ATP [cytosol] + CoA [cytosol] + H+ [periplasm] + Octadecenoate (n-C18:1) [periplasm] => AMP [cytosol] + H+ [cytosol] + Octadecenoyl-CoA (n-C18:1CoA) [cytosol] + Diphosphate [cytosol]. Fatty-acid-CoA ligase (octadecenoate transport via vectoral Co-A coupling), encoded by GNFGEFAM_02593.
- H2O + Octadecenoyl-CoA (n-C18:1CoA) => CoA + H+ + Octadecenoate (n-C18:1) in the cytosol. Fatty-acid-CoA thioesterase (octadecenoate), encoded by GNFGEFAM_02173.
- ATP [cytosol] + CoA [cytosol] + H+ [periplasm] + Hexanoate (n-C6:0) [periplasm] => AMP [cytosol] + H+ [cytosol] + Hexanoyl-CoA (n-C6:0CoA) [cytosol] + Diphosphate [cytosol]. Fatty-acid-CoA ligase (hexanoate transport via vectoral Co-A coupling), encoded by GNFGEFAM_02593.
- H2O + Hexanoyl-CoA (n-C6:0CoA) => CoA + H+ + Hexanoate (n-C6:0) in the cytosol. Fatty-acid-CoA thioesterase (hexanoate), encoded by GNFGEFAM_02173.
- ATP [cytosol] + CoA [cytosol] + H+ [periplasm] + Octanoate (n-C8:0) [periplasm] => AMP [cytosol] + H+ [cytosol] + Octanoyl-CoA (n-C8:0CoA) [cytosol] + Diphosphate [cytosol]. Fatty-acid-CoA ligase (octanoate transport via vectoral Co-A coupling), encoded by GNFGEFAM_02593.
- H2O + Octanoyl-CoA (n-C8:0CoA) => CoA + H+ + Octanoate (n-C8:0) in the cytosol. Fatty-acid-CoA thioesterase (octanoate), encoded by GNFGEFAM_02173.
- Acetyl-CoA + D-Glucosamine 1-phosphate => N-Acetyl-D-glucosamine 1-phosphate + CoA + H+ in the cytosol. Glucosamine-1-phosphate N-acetyltransferase (EC 2.3.1.157, 2.3.1.4), encoded by GNFGEFAM_03167.
- N-Acetyl-D-glucosamine 1-phosphate + H+ + UTP => Diphosphate + UDP-N-acetyl-D-glucosamine in the cytosol. UDP-N-acetylglucosamine diphosphorylase (EC 2.7.7.23), encoded by GNFGEFAM_03167.
- Phosphoenolpyruvate + UDP-N-acetyl-D-glucosamine => Phosphate + UDP-N-acetyl-3-O-(1-carboxyvinyl)-D-glucosamine in the cytosol. UDP-N-acetylglucosamine 1-carboxyvinyltransferase (EC 2.5.1.7), encoded by GNFGEFAM_00494.
- H+ + NADPH + UDP-N-acetyl-3-O-(1-carboxyvinyl)-D-glucosamine => NADP+ + UDP-N-acetylmuramate in the cytosol. UDP-N-acetylenolpyruvoylglucosamine reductase (EC 1.3.1.98), encoded by GNFGEFAM_03194.
- L-Alanine + ATP + UDP-N-acetylmuramate => ADP + H+ + Phosphate + UDP-N-acetylmuramoyl-L-alanine in the cytosol. UDP-N-acetylmuramoyl-L-alanine synthetase (EC 6.3.2.8), encoded by GNFGEFAM_01888.
- ATP + D-Glutamate + UDP-N-acetylmuramoyl-L-alanine => ADP + H+ + Phosphate + UDP-N-acetylmuramoyl-L-alanyl-D-glutamate in the cytosol. UDP-N-acetylmuramoyl-L-alanyl-D-glutamate synthetase (EC 6.3.2.9), encoded by GNFGEFAM_01885.
- Meso-2,6-Diaminoheptanedioate + ATP + UDP-N-acetylmuramoyl-L-alanyl-D-glutamate => ADP + H+ + Phosphate + UDP-N-acetylmuramoyl-L-alanyl-D-gamma-glutamyl-meso-2,6-diaminopimelate in the cytosol. UDP-N-acetylmuramoyl-L-alanyl-D-glutamyl-meso-2,6-diaminopimelate synthetase (EC 6.3.2.13), encoded by GNFGEFAM_01882.
- D-Glucose 1-phosphate + H+ + UTP => Diphosphate + UDPglucose in the cytosol. UTP-glucose-1-phosphate uridylyltransferase (irreversible) (EC 2.7.7.64, 2.7.7.9), encoded by GNFGEFAM_02705 or (GNFGEFAM_02705 and GNFGEFAM_03972).
- D-Fructose 6-phosphate + L-Glutamine => D-Glucosamine 6-phosphate + L-Glutamate in the cytosol. Glutamine-fructose-6-phosphate transaminase (EC 2.6.1.16), encoded by GNFGEFAM_03166.
- D-Glucosamine 1-phosphate <=> D-Glucosamine 6-phosphate in the cytosol. Phosphoglucosamine mutase (EC 5.4.2.10), encoded by GNFGEFAM_00478.
- D-Glutamate <=> L-Glutamate in the cytosol. Glutamate racemase (EC 5.1.1.3), encoded by GNFGEFAM_03752.
- H2O + 1D-myo-Inositol 1-phosphate => Myo-Inositol + Phosphate in the cytosol. Myo-inositol 1-phosphatase (EC 3.1.3.25), encoded by GNFGEFAM_03435.
- H2O + Undecaprenyl diphosphate => H+ + Phosphate + Undecaprenyl phosphate in the cytosol. Undecaprenyl-diphosphatase, encoded by GNFGEFAM_00339 or GNFGEFAM_00701 or GNFGEFAM_01553.
- GDP-D-mannose + H2O => GDP + H+ + D-Mannose in the cytosol. GDP-mannose mannosyl hydrolase, encoded by GNFGEFAM_03962.
- GDP-D-mannose + H2O => GMP + 2 H+ + D-Mannose 1-phosphate in the cytosol. GDP-mannose phyrophosphatase (EC 3.6.1.-, 3.6.1.21), encoded by GNFGEFAM_03500.
- GDP + H+ + D-Mannose 1-phosphate => GDP-D-mannose + Phosphate in the cytosol. Mannose-1-phosphate guanylyltransferase (GDP) (EC 2.7.7.22), encoded by GNFGEFAM_03964.

Genes: GNFGEFAM_00807, GNFGEFAM_01972, GNFGEFAM_03255, GNFGEFAM_00922, GNFGEFAM_00125, GNFGEFAM_01889, GNFGEFAM_01890, GNFGEFAM_02089, GNFGEFAM_01541, GNFGEFAM_02117, GNFGEFAM_02173, GNFGEFAM_01582, GNFGEFAM_02593, GNFGEFAM_03167, GNFGEFAM_02705, GNFGEFAM_03972, GNFGEFAM_03962, GNFGEFAM_03500, GNFGEFAM_03166, GNFGEFAM_03752, GNFGEFAM_03964, GNFGEFAM_03435, GNFGEFAM_01884, GNFGEFAM_00478, GNFGEFAM_01882, GNFGEFAM_00494, GNFGEFAM_01887, GNFGEFAM_01885, GNFGEFAM_01888, GNFGEFAM_03194, GNFGEFAM_00339, GNFGEFAM_00701, GNFGEFAM_01553, GNFGEFAM_01883